Threonine and Lysine Metabolism in an organism or community that the file does not name
Subsystem of SRR9274988.asm1 (Gibbons-Lab/2021_microbiome_course_data), a genome-scale metabolic model of an organism or community that the file does not name. It holds 16 reactions and 21 genes.
The model file names no subsystems; reactions are grouped by the subsystem or pathway that their identifiers have in BiGG, VMH, KEGG or MetaCyc, so a group may be only a fragment of its pathway.

1. Aspartate kinase, EC 2.7.2.4
   L-Aspartate + ATP <-> 4-Phospho-L-aspartate + ADP  (cytosol)
   Genes: k141_15_60 or k141_35_1 or k141_81_77 or k141_9_17

2. Aspartate-semialdehyde dehydrogenase, EC 1.2.1.11
   L-Aspartate 4-semialdehyde + NADP+ + Phosphate <-> 4-Phospho-L-aspartate + H+ + NADPH  (cytosol)
   Genes: k141_35_3

3. L-allo-threonine dehydrogenase, EC 1.1.1.381
   L-Allo-threonine + NADP+ <-> L-2-Amino-3-oxobutanoate + H+ + NADPH  (cytosol)

4. Homoserine dehydrogenase (NADPH), EC 1.1.1.3
   L-Homoserine + NADP+ <-> L-Aspartate 4-semialdehyde + H+ + NADPH  (cytosol)
   Genes: k141_35_1 or k141_9_17

5. Dihydrodipicolinate synthase
   L-Aspartate 4-semialdehyde + Pyruvate -> 2,3-Dihydrodipicolinate + 2 H2O + H+  (cytosol)
   Genes: k141_81_96

6. Dihydrodipicolinate reductase (NADPH), EC 1.3.1.26
   2,3-Dihydrodipicolinate + H+ + NADPH -> NADP+ + 2,3,4,5-Tetrahydrodipicolinate  (cytosol)
   Genes: k141_81_95

7. Tetrahydrodipicolinate succinylase, EC 2.3.1.117
   H2O + Succinyl-CoA + 2,3,4,5-Tetrahydrodipicolinate -> CoA + N-Succinyl-2-L-amino-6-oxoheptanedioate  (cytosol)
   Genes: k141_21_7 or k141_5_4

8. Succinyldiaminopimelate transaminase, EC 2.6.1.17
   2-Oxoglutarate + N-Succinyl-LL-2,6-diaminoheptanedioate <-> L-Glutamate + N-Succinyl-2-L-amino-6-oxoheptanedioate  (cytosol)
   Genes: k141_21_26 or k141_2_36 or k141_37_5 or k141_61_4

9. Homoserine kinase, EC 2.7.1.39
   ATP + L-Homoserine -> ADP + H+ + O-Phospho-L-homoserine  (cytosol)
   Genes: k141_9_16

10. Threonine synthase, EC 4.2.3.1
   H2O + O-Phospho-L-homoserine -> Phosphate + L-Threonine  (cytosol)
   Genes: k141_78_7

11. Threonine aldolase, EC 4.1.2.48, 4.1.2.5
   L-Threonine -> Acetaldehyde + Glycine  (cytosol)
   Genes: k141_48_3 or k141_78_8

12. Succinyl-diaminopimelate desuccinylase, EC 3.5.1.18
   H2O + N-Succinyl-LL-2,6-diaminoheptanedioate -> LL-2,6-Diaminoheptanedioate + Succinate  (cytosol)
   Genes: k141_9_11

13. Diaminopimelate epimerase, EC 5.1.1.7
   LL-2,6-Diaminoheptanedioate <-> Meso-2,6-Diaminoheptanedioate  (cytosol)
   Genes: k141_40_44

14. Diaminopimelate decarboxylase, EC 4.1.1.20
   Meso-2,6-Diaminoheptanedioate + H+ -> CO2 + L-Lysine  (cytosol)
   Genes: k141_9_18

15. Lysine decarboxylase, EC 4.1.1.18
   H+ + L-Lysine -> 1,5-Diaminopentane + CO2  (cytosol)
   Genes: k141_78_108

16. L-allo-Threonine Aldolase
   L-Allo-threonine -> Acetaldehyde + Glycine  (cytosol)
   Genes: k141_78_8

Genes: k141_35_3, k141_15_60, k141_35_1, k141_81_77, k141_9_17, k141_9_18, k141_40_44, k141_81_95, k141_81_96, k141_9_16, k141_78_108, k141_9_11, k141_21_26, k141_2_36, k141_37_5, k141_61_4, k141_21_7, k141_5_4, k141_48_3, k141_78_8, k141_78_7